Cholesterol metabolism in Staphylococcus pettenkoferi VCU012
Subsystem of AGORA 1.03 Staphylococcus pettenkoferi VCU012, a genome-scale metabolic model of Staphylococcus pettenkoferi VCU012. It holds 4 reactions and 5 genes.

1. Dimethylallyltranstransferase (DMATT), EC 2.5.1.1
   Dimethylallyl diphosphate + Isopentenyl diphosphate → Geranyl diphosphate + Diphosphate  (cytosol)
   Genes: unknown genes and g.28242.CDS.2010

2. Geranyltranstransferase (GRTT), EC 2.5.1.10
   Geranyl diphosphate + Isopentenyl diphosphate → Farnesyl diphosphate + Diphosphate  (cytosol)
   Genes: (g.28242.CDS.2010 and unknown genes or g.28242.CDS.2010

3. Farnesyltranstransferase (FRTT), EC 2.5.1.29
   Farnesyl diphosphate + Isopentenyl diphosphate → 2-trans,6-trans,10-trans-geranylgeranyl diphosphate(3-) + Diphosphate  (cytosol)
   Genes: g.28242.CDS.1781 or g.28242.CDS.1531 or g.28242.CDS.1681

4. Farnesyltranstransferase (Trans, Trans, Cis-Geranylgeranyl Diphosphate-Generating) (FT), EC 2.5.1.-
   Farnesyl diphosphate + Isopentenyl diphosphate → Diphosphate + trans,trans,cis-Geranylgeranyl diphosphate  (cytosol)
   Genes: g.28242.CDS.1442

Genes: g.28242.CDS.2010, g.28242.CDS.1781, g.28242.CDS.1531, g.28242.CDS.1681, g.28242.CDS.1442